One subsystem of Campylobacter jejuni subsp. jejuni NCTC 11168 (ModelSEED/ProjectNotebooks), a genome-scale metabolic model of Campylobacter jejuni subsp. jejuni NCTC 11168 = ATCC 700819: 10 reactions and 9 genes.
The model file names no subsystems; reactions are grouped by the subsystem or pathway that their identifiers have in BiGG, VMH, KEGG or MetaCyc, so a group may be only a fragment of its pathway.

reaction | equation | compartment | EC | gene rule | PMID
1-(5-Phospho-D-ribosyl)-ATP:pyrophosphate phosphoribosyl-transferase | ATP + PRPP => PPi + Phosphoribosyl-ATP | cytosol | 2.4.2.17 | peg_1503 | -
Phosphoribosyl-ATP pyrophosphohydrolase | H2O + Phosphoribosyl-ATP => PPi + Phosphoribosyl-AMP | cytosol | 3.6.1.31 | peg_1510 | -
1-(5-phospho-D-ribosyl)-AMP 1,6-hydrolase | H2O + Phosphoribosyl-AMP <=> phosphoribosylformiminoaicar-phosphate | cytosol | 3.5.4.19 | peg_1510 | -
N-(5'-Phospho-D-ribosylformimino)-5-amino-1- | phosphoribosylformiminoaicar-phosphate <=> phosphoribulosylformimino-AICAR-phosphate | cytosol | 5.3.1.16 | peg_1507 | -
Imidazole-glycerol-3-phosphate synthase | phosphoribulosylformimino-AICAR-phosphate + L-Glutamine => D-erythro-imidazol-glycerol-phosphate + H+ + AICAR + L-Glutamate | cytosol | 2.4.2.-, 4.1.3.-, 4.3.2.10 | peg_1509 | -
5-Amino-2-oxopentanoate:2-oxoglutarate aminotransferase | L-histidinol-phosphate + 2-Oxoglutarate <=> imidazole acetol-phosphate + L-Glutamate | cytosol | 2.6.1.9 | peg_286 or peg_1356 or peg_1355 | -
D-erythro-1-(Imidazol-4-yl)glycerol 3-phosphate hydro-lyase | D-erythro-imidazol-glycerol-phosphate => imidazole acetol-phosphate + H2O | cytosol | 4.2.1.19 | peg_1505 | -
L-Histidinol-phosphate phosphohydrolase | L-histidinol-phosphate + H2O => H+ + Phosphate + L-Histidinol | cytosol | 3.1.3.15 | peg_1505 | -
L-Histidinol:NAD+ oxidoreductase | NAD + L-Histidinol <=> H+ + L-Histidinal + NADH | cytosol | 1.1.1.23 | peg_1504 | -
L-Histidinal:NAD+ oxidoreductase | H2O + NAD + L-Histidinal <=> 2 H+ + L-Histidine + NADH | cytosol | 1.1.1.23 | peg_1504 | -

Subsystem: Histidine metabolism